Gut microbiome atlas model msp_0655: Valine, leucine and isoleucine degradation
Organism: [Ruminococcus] sp. 2789STDY5608817 / [Eubacterium] sp. 2789STDY5834872 (metagenomic species pangenome msp_0655)
6 reactions.
The model file names no subsystems; reactions are grouped by the subsystem or pathway that their identifiers have in BiGG, VMH, KEGG or MetaCyc, so a group may be only a fragment of its pathway.

1. L-Leucine:2-oxoglutarate aminotransferase, EC 2.6.1.42, 2.6.1.6, 2.6.1.67
   2-Oxoglutarate + L-Leucine ⇌ L-Glutamate + 4MOP  (cytosol)

2. L-Valine:2-oxoglutarate aminotransferase, EC 2.6.1.42, 2.6.1.6
   2-Oxoglutarate + L-Valine ⇌ L-Glutamate + 3-Methyl-2-oxobutanoate  (cytosol)

3. L-Isoleucine:2-oxoglutarate aminotransferase, EC 2.6.1.42
   2-Oxoglutarate + L-Isoleucine ⇌ L-Glutamate + 3MOP  (cytosol)

4. Propanoyl-CoA:carbon-dioxide ligase (ADP-forming), EC 6.4.1.3
   ATP + Propionyl-CoA + H2CO3 → ADP + Phosphate + H+ + D-methylmalonyl-CoA  (cytosol)

5. (R)-2-Methyl-3-oxopropanoyl-CoA 2-epimerase, EC 5.1.99.1
   L-methylmalonyl-CoA ⇌ D-methylmalonyl-CoA  (cytosol)

6. (S)-Methylmalonate semialdehyde:NAD+ oxidoreductase, EC 1.2.1.3
   H2O + NAD + 3-Oxo-2-methylpropanoate → NADH + 2 H+ + Methylmalonate  (cytosol)